Pantothenate and CoA biosynthesis - Alpha proteobacterium HIMB59
KEGG pathway apc00770
Organism: Alpha proteobacterium HIMB59 (Prokaryotes > Bacteria > Alphaproteobacteria > unclassified Pelagibacteraceae)
Derived from the reference map by orthology, which does not show that the pathway is active here.
Class: Metabolism > Metabolism of cofactors and vitamins

[Coenzyme A biosynthesis, pantothenate => CoA (module M00120, complete in this genome)]
Step 1: Pantothenate => D-4'-Phosphopantothenate. ATP + Pantothenate <=> ADP + D-4'-Phosphopantothenate (R03018, EC 2.7.1.33). Catalysed by type III pantothenate kinase: HIMB59_00012670.
Step 2: D-4'-Phosphopantothenate => (R)-4'-Phosphopantothenoyl-L-cysteine. CTP + D-4'-Phosphopantothenate + L-Cysteine <=> CMP + Diphosphate + (R)-4'-Phosphopantothenoyl-L-cysteine (R04231, EC 6.3.2.5). Catalysed by phosphopantothenoylcysteine decarboxylase / phosphopantothenate---cysteine ligase: HIMB59_00004870.
Step 3: (R)-4'-Phosphopantothenoyl-L-cysteine => Pantetheine 4'-phosphate. (R)-4'-Phosphopantothenoyl-L-cysteine <=> Pantetheine 4'-phosphate + CO2 (R03269, EC 4.1.1.36). Catalysed by phosphopantothenoylcysteine decarboxylase: HIMB59_00004880; phosphopantothenoylcysteine decarboxylase / phosphopantothenate---cysteine ligase: HIMB59_00004870.
Step 4: Pantetheine 4'-phosphate <=> Dephospho-CoA. ATP + Pantetheine 4'-phosphate <=> Diphosphate + Dephospho-CoA (R03035, EC 2.7.7.3). Catalysed by pantetheine-phosphate adenylyltransferase: HIMB59_00011030.
Step 5: Dephospho-CoA => CoA. ATP + Dephospho-CoA <=> ADP + CoA (R00130, EC 2.7.1.24). Catalysed by dephospho-CoA kinase: HIMB59_00003790.

[Pantothenate biosynthesis, valine/L-aspartate => pantothenate (module M00119, partly present)]
Step 1: L-Valine <=> 3-Methyl-2-oxobutanoic acid. L-Valine + 2-Oxoglutarate <=> 3-Methyl-2-oxobutanoic acid + L-Glutamate (R01214, EC 2.6.1.42). Catalysed by branched-chain amino acid aminotransferase: HIMB59_00008020.
Step 2: 3-Methyl-2-oxobutanoic acid => 2-Dehydropantoate. 5,10-Methylenetetrahydrofolate + 3-Methyl-2-oxobutanoic acid + H2O <=> Tetrahydrofolate + 2-Dehydropantoate (R01226, EC 2.1.2.11). Catalysed by 3-methyl-2-oxobutanoate hydroxymethyltransferase: HIMB59_00008790, HIMB59_00010760.
Step 3: 2-Dehydropantoate <=> (R)-Pantoate. (R)-Pantoate + NADP+ <=> 2-Dehydropantoate + NADPH + H+ (R02472, EC 1.1.1.169). Catalysed by 2-dehydropantoate 2-reductase: HIMB59_00013900.
Step 4: New starting compound: L-Aspartate => beta-Alanine. Reaction R00489. No gene is listed for this step.
Step 5: (R)-Pantoate + beta-Alanine => Pantothenate. ATP + (R)-Pantoate + beta-Alanine <=> AMP + Diphosphate + Pantothenate (R02473, EC 6.3.2.1). Catalysed by pantoate--beta-alanine ligase: HIMB59_00002130.

[Further reactions]
- 3-Aminopropanal => beta-Alanine. 3-Aminopropanal + NAD+ + H2O <=> beta-Alanine + NADH + H+ (R00904, EC 1.2.1.3). Catalysed by aldehyde dehydrogenase (NAD+): HIMB59_00011230.
- Pantetheine 4'-phosphate <=> Dephospho-CoA. Dephospho-CoA + H2O <=> Pantetheine 4'-phosphate + AMP (R03036, EC 3.6.1.9). Catalysed by nucleoside triphosphate diphosphatase: HIMB59_00011810.
- CoA + Apo-[acyl-carrier protein] => Acyl-carrier protein + Adenosine 3',5'-bisphosphate. CoA + Apo-[acyl-carrier protein] <=> Adenosine 3',5'-bisphosphate + Acyl-carrier protein (R01625, EC 2.7.8.7). Catalysed by holo-[acyl-carrier protein] synthase: HIMB59_00014160.
- Pyruvate => (S)-2-Acetolactate. (S)-2-Acetolactate + CO2 <=> 2 Pyruvate (R00226, EC 2.2.1.6). Catalysed by acetolactate synthase I/II/III large subunit: HIMB59_00008670; acetolactate synthase I/III small subunit: HIMB59_00008680.
- (S)-2-Acetolactate => (R)-2,3-Dihydroxy-3-methylbutanoate. (R)-2,3-Dihydroxy-3-methylbutanoate + NADP+ <=> (S)-2-Acetolactate + NADPH + H+ (R04439, EC 1.1.1.86). Catalysed by ketol-acid reductoisomerase: HIMB59_00008690.
- (R)-2,3-Dihydroxy-3-methylbutanoate => 3-Methyl-2-oxobutanoic acid. (R)-2,3-Dihydroxy-3-methylbutanoate <=> 3-Methyl-2-oxobutanoic acid + H2O (R04441, EC 4.2.1.9). Catalysed by dihydroxy-acid dehydratase: HIMB59_00010830.
- Pantetheine => Pantetheine 4'-phosphate. ATP + Pantetheine <=> ADP + Pantetheine 4'-phosphate (R02971, EC 2.7.1.33). Catalysed by type III pantothenate kinase: HIMB59_00012670.
- N-((R)-Pantothenoyl)-L-cysteine => (R)-4'-Phosphopantothenoyl-L-cysteine. ATP + N-((R)-Pantothenoyl)-L-cysteine <=> ADP + (R)-4'-Phosphopantothenoyl-L-cysteine (R04391, EC 2.7.1.33). Catalysed by type III pantothenate kinase: HIMB59_00012670.

[Modules complete in this genome]
- Valine/isoleucine biosynthesis, pyruvate => valine / 2-oxobutanoate => isoleucine (M00019)
- Coenzyme A biosynthesis, pantothenate => CoA (M00120)
